EMBL GEMs Tamlana nanhaiensis FHC16, a genome-scale metabolic model of Tamlana nanhaiensis FHC16: subsystems with one or two reactions
The model file names no subsystems; reactions are grouped by the subsystem or pathway that their identifiers have in BiGG, VMH, KEGG or MetaCyc, so a group may be only a fragment of its pathway.

Urea cycle and metabolism of amino groups
- 4-Aminobutanal + H2O + NADP+ → 4-Aminobutanoate + 2 H+ + NADPH in the cytosol. 4-Aminobutyraldehyde:NAD+ oxidoreductase (EC 1.2.1.3), encoded by WP_044624831.1.

Pentose and glucuronate interconversions
- 2 H2O + Alpha-L-Arabinan (3 subunits) → 3 L-Arabinose in the extracellular space. Alpha-N-arabinofuranosidase, encoded by WP_044625067.1.

Carbohydrate Metabolism
- (S)-2-Acetolactate + H+ → CO2 + R Acetoin in the cytosol. Acetolactate decarboxylase (EC 4.1.1.5), no gene assigned.

Fatty Acid Degradation
- Crotonoyl-CoA + H+ + NADH → Butanoyl-CoA + NAD+ in the cytosol. Acyl-CoA dehydrogenase (butanoyl-CoA) (EC 1.3.99.2), encoded by WP_044625704.1 or WP_044625853.1 or WP_044627300.1.
- H+ + Trans-Hex-2-enoyl-CoA + NADH → Hexanoyl-CoA (n-C6:0CoA) + NAD+ in the cytosol. Acyl-CoA dehydrogenase (hexanoyl-CoA) (EC 1.3.1.44), encoded by WP_044625853.1 or WP_044627300.1.

Nucleotides
- DAMP + DATP ⇌ 2 DADP in the cytosol. Adenylate kinase (d form), encoded by WP_082048590.1.
- ATP + H+ + Sulfate → Adenosine 5'-phosphosulfate + Diphosphate in the cytosol. Sulfate adenylyltransferase (EC 2.7.7.4), encoded by WP_044625592.1 and WP_044625593.1.

Coenzymes and prosthetic groups
- 5-amino-1-(5-phospho-D-ribosyl)imidazole + H2O → 4-Amino-5-hydroxymethyl-2-methylpyrimidine + Glycolaldehyde + 0.5 O2 + Phosphate in the cytosol. 4 amino 5 hydroxymethyl 2 methylpyrimidine synthetase, encoded by WP_044627033.1.

IMP Biosynthesis
- 5-amino-1-(5-phospho-D-ribosyl)imidazole + CO2 ⇌ 5-amino-1-(5-phospho-D-ribosyl)imidazole-4-carboxylate + H+ in the cytosol. Phosphoribosylaminoimidazole carboxylase (EC 4.1.1.21), encoded by WP_044627190.1 and WP_044627191.1.

TCA cycle
- NAD+ + Dihydrolipoamide → H+ + NADH + Lipoamide in the cytosol. Pyruvate dehydrogenase (dihydrolipoamide dehydrogenase) reversible (EC 1.8.1.4), encoded by WP_044626328.1 or WP_044626384.1.
- 2-Oxoglutarate + H+ + Lipoamide ⇌ CO2 + S Succinyldihydrolipoamide in the cytosol. Oxoglutarate dehydrogenase (lipoamide) (EC 1.2.4.2), encoded by WP_044627096.1.

Amino Acid Metabolism
- L-Alanine + H2O + NAD+ → H+ + NADH + Ammonium + Pyruvate in the cytosol. L-alanine dehydrogenase (EC 1.4.1.1), encoded by WP_044626179.1.
- ATP + CoA + Indole 3 acetate → AMP + Diphosphate + S-2-(indol-3-yl)acetyl-CoA in the cytosol. Phenylacetate-CoA ligase (indoleacetate), encoded by WP_044625609.1.

Glycerolipid metabolism
- D-Glyceraldehyde + H+ + NADPH → Glycerol + NADP+ in the cytosol. Alcohol dehydrogenase  glycerol  NADP (EC 1.1.1.72), encoded by WP_044624918.1 or WP_044627140.1.
- D-Glyceraldehyde + H2O + NAD+ → (R)-Glycerate + 2 H+ + NADH in the cytosol. D-Glyceraldehyde dehydrogenase (EC 1.2.1.3), encoded by WP_044624831.1 or WP_044627134.1.

Redox Metabolism
- Formaldehyde + H2O + NAD+ → Formate + 2 H+ + NADH in the cytosol. Aldehyde dehydrogenase  formaldehyde  NAD (EC 1.2.1.46), encoded by WP_044627134.1.

Tryptophan metabolism
- H2O + NAD+ + Indole 3 acetaldehyde → 2 H+ + NADH + Indole 3 acetate in the cytosol. Aldehyde dehydrogenase (indole-3-acetaldehyde, NAD) (EC 1.2.1.3), encoded by WP_044627134.1.

Methylglyoxal Metabolism
- Dihydroxyacetone phosphate → Methylglyoxal + Phosphate in the cytosol. Methylglyoxal synthase (EC 4.2.3.3), spontaneous (no gene).
- H+ + Methylglyoxal + NADPH → Acetol + NADP+ in the cytosol. Aldose reductase (methylglyoxal) (EC 1.1.1.-), encoded by WP_044626130.1.

Phenylalanine, tyrosine and tryptophan biosynthesis
- Chorismate + Ammonium → Anthranilate + H+ + H2O + Pyruvate in the cytosol. Anthranilate synthase 2 (EC 4.1.3.27), encoded by WP_044627358.1 and WP_044627359.1.

Starch and sucrose metabolism
- H2O + Cellobiose → 2 D-Glucose in the cytosol. Beta-glucosidase (EC 3.2.1.74), encoded by WP_044624770.1.

Cellulose Metabolism
- 2 H2O + Cellulose (n=6 repeating units) → 3 Cellobiose in the cytosol. Celluase, no gene assigned.

Transport, ABC system
- ATP [cytosol] + H2O [cytosol] + Choline sulfate [periplasm] → ADP [cytosol] + H+ [cytosol] + Phosphate [cytosol] + Choline sulfate [cytosol]. Choline sulfate ABC transporter, no gene assigned.

Alternate Carbon and Nitrogen source, Amines and Polyamines Metabolism
- H2O + Choline sulfate → Choline + H+ + Sulfate in the cytosol. CHOLINE-SULFATASE-RXN (EC 3.1.6.6), encoded by WP_044625140.1.

Membrane bioenergetics
- 2 H+ [cytosol] + 0.5 O2 [cytosol] + Menaquinol 7 [cytosol] → H2O [cytosol] + 2 H+ [extracellular space] + Menaquinone 7 [cytosol]. Menaquinol oxidase  71 protons, no gene assigned.
- H+ + NADH + Menaquinone 7 → NAD+ + Menaquinol 7 in the cytosol. NADH dehydrogenase  Menaquinone 7  no proton, encoded by WP_044626327.1.

Purine metabolism
- ATP + Deoxyadenosine → ADP + DAMP + H+ in the cytosol. Deoxyadenosine kinase (EC 2.7.1.76), encoded by WP_044626879.1.
- ATP + Deoxyguanosine → ADP + DGMP + H+ in the cytosol. Deoxyguanosine kinase (EC 2.7.1.113, 2.7.1.145, 2.7.1.74), encoded by WP_044626539.1.

Lysine biosynthesis
- 2,3-Dihydrodipicolinate + H+ + NADH ⇌ NAD+ + 2,3,4,5-Tetrahydrodipicolinate in the cytosol. Dihydrodipicolinate reductase (NADH) reversible (EC 1.3.1.26), encoded by WP_044626785.1.

Folate biosynthesis
- Dihydroneopterin → Glycolaldehyde + 2 Amino 4 hydroxy 6 hydroxymethyl 7 8 dihydropteridine in the cytosol. Dihydroneopterin aldolase, encoded by WP_044625557.1.

UTP/CTP de novo Synthesis
- (S)-Dihydroorotate + Menaquinone 6 ⇌ Orotate + Menaquinol 6 in the cytosol. DHORD3 (EC 1.3.3.1), encoded by WP_044627437.1.

Tetrahydrobiopterin
- H+ + NADH + 6,7-Dihydrobiopterin → NAD+ + Tetrahydrobiopterin in the cytosol. 6,7-dihydropteridine reductase (EC 1.5.1.34), encoded by WP_044624864.1.

Polyprenyl Metabolism
- Farnesyl diphosphate + 7 Isopentenyl diphosphate → 7 Diphosphate + All trans Decaprenyl diphosphate in the cytosol. Decaprenyl synthase (EC 2.5.1.91), encoded by WP_044626522.1.
- Isopentenyl diphosphate + All trans Decaprenyl diphosphate → Diphosphate + Undecaprenyl diphosphate in the cytosol. Undecaprenyl-diphosphate synthase, encoded by WP_044626522.1.

Fatty acid activation
- ATP + CoA + Hexadecanoate (n-C16:0) → AMP + Palmitoyl-CoA (n-C16:0CoA) + Diphosphate in the cytosol. Fatty acid  CoA ligase  hexadecanoate (EC 6.2.1.3), encoded by WP_044625708.1.
- ATP + CoA + Hexadecenoate (n-C16:1) → AMP + Hexadecenoyl-CoA (n-C16:1CoA) + Diphosphate in the cytosol. Fatty acid  CoA ligase  hexadecenoate, no gene assigned.

Photosynthesis
- H+ + NADP+ + 2 Reduced ferredoxin ⇌ NADPH + 2 Oxidized ferredoxin in the cytosol. Ferredoxin---NADP+ reductase (EC 1.18.1.2), no gene assigned.

Membrane Metabolism
- 5 L Glutamyl L alanine → L-Alanine + 5-Oxoproline in the cytosol. GGLUCT2, no gene assigned.

Galactose metabolism
- H2O + Tryptophanyl-beta-D-glucuronide → D-Glucuronate + H+ + L-Tryptophan in the cytosol. Beta-glucuronidase (tryptophanyl), encoded by WP_044625070.1.
- L-Tryptophan + UDP-D-glucuronate ⇌ UDP + Tryptophanyl-beta-D-glucuronide in the cytosol. Glucuronosyltransferase (tryptophanyl), no gene assigned.

Glucan Metabolism
- 3 H2O + Beta-1,3/1,4-glucan (Barley, n=4, Glc beta1->3,4 Glc) → 4 D-Glucose in the cytosol. Glucan hydrolysis by beta-1,4- and beta-1,3 glucosidase, encoded by WP_044624770.1 or WP_044625555.1.
- 5 H2O + Beta-1,3/1,4-glucan (Barley, n=6, Glc beta1->3,4 Glc) → 6 D-Glucose in the cytosol. Glucan hydrolysis by beta-1,4- and beta-1,3 glucosidase, encoded by WP_044624770.1 or WP_044625555.1.

Putative Transporters
- 4-Aminobutanoate [cytosol] + L-Glutamate [extracellular space] ⇌ L-Glutamate [cytosol] + 4-Aminobutanoate [extracellular space]. 4-aminobutyrate/glutamate antiport, no gene assigned.

Glyoxylate and dicarboxylate metabolism
- Glyoxylate + H2O + NAD+ → 2 H+ + NADH + Oxalate in the cytosol. Glyoxylate oxidase, encoded by WP_044624831.1 or WP_044627134.1.

Glyoxylate Metabolism
- ATP + (R)-Glycerate → 3-Phospho-D-glycerate + ADP + H+ in the cytosol. Glycerate kinase (EC 2.7.1.31), no gene assigned.

Glutathione metabolism
- 2 Reduced glutathione + Hydrogen peroxide → Oxidized glutathione + 2 H2O in the cytosol. Glutathione peridoxase (EC 1.11.1.9), encoded by WP_044624686.1.
- ATP + 2 H2O + 5-Oxoproline → ADP + L-Glutamate + H+ + Phosphate in the cytosol. 5-Oxoproline amidohydrolase (ATP-hydrolysing) (ir) (EC 3.5.2.9), no gene assigned.

Other Amino Acid Metabolism
- L-Alanine + Reduced glutathione → Cys-Gly + 5 L Glutamyl L alanine in the cytosol. G glutamyltransferase (EC 2.3.2.2), encoded by WP_044624855.1.

Terpenoid backbone biosynthesis
- Hydroxymethylglutaryl CoA → Acetoacetate + Acetyl-CoA in the cytosol. Hydroxymethylglutaryl-CoA lyase (EC 4.1.3.4), encoded by WP_044627315.1.

Fatty acid synthesis
- Acetyl-CoA + 23 H+ + 8 Malonyl-CoA + 16 NADPH → 8 CO2 + 9 CoA + 7 H2O + 16 NADP+ + Octadecanoate (n-C18:0) in the cytosol. B-ketoacyl synthetase (octadecanoate) (EC 2.3.1.41), encoded by WP_044625455.1 and WP_044627296.1.
- Acetyl-CoA + 19 H+ + 7 Malonyl-CoA + 13 NADPH → 7 CO2 + 8 CoA + 6 H2O + Hexadecenoate (n-C16:1) + 13 NADP+ in the cytosol. B-ketoacyl synthetase (n-C16:1), encoded by WP_044625455.1 and WP_044627296.1.

Fatty acid elongation
- Acetyl-CoA + 20 H+ + 7 Malonyl-CoA + 14 NADPH → 7 CO2 + 8 CoA + 6 H2O + Hexadecanoate (n-C16:0) + 14 NADP+ in the cytosol. B-ketoacyl synthetase (palmitate, n-C16:0) (EC 2.3.1.85), encoded by WP_044625455.1 and WP_044627296.1.

Respiratory chain
- D-Lactate + Menaquinone 6 → Pyruvate + Menaquinol 6 in the cytosol. LDH D1, encoded by WP_044626283.1.

Laminarine Metabolism
- H2O + Laminaribiose → 2 D-Glucose in the cytosol. Laminaribiase, encoded by WP_044624770.1.
- 14 H2O + Laminarin (n=30 repeat units, beta -1,3 glc) → 15 Laminaribiose in the extracellular space. Laminarinase (extracellular), encoded by WP_044625555.1.

Other
- H+ + Ammonia ⇌ Ammonium in the cytosol. Ammomnium proton dissociation, spontaneous (no gene).

Biomass and maintenance functions
- ATP + H2O → ADP + H+ + Phosphate in the cytosol. Nucleoside-triphosphatase (ATP) (EC 3.6.4.9), encoded by WP_044624928.1 or WP_044626595.1 or WP_044627731.1.
- ATP + H2O → ADP + H+ + Phosphate in the cytosol. ATP maintenance requirement (EC 3.6.1.15, 3.6.1.3, 3.6.1.5), spontaneous (no gene).

Nitrite metabolism
- Nitrate + Reduced thioredoxin → H2O + Nitrite + Oxidized thioredoxin in the cytosol. NTRARz, encoded by WP_044624942.1.

Gluconeogenesis
- H+ + Pyruvate + Lipoamide → CO2 + S-Acetyldihydrolipoamide in the cytosol. Pyruvate dehydrogenase (lipoamide) (EC 1.2.4.1), encoded by WP_044626328.1.
- CoA + S-Acetyldihydrolipoamide ⇌ Acetyl-CoA + Dihydrolipoamide in the cytosol. Pyruvate dehydrogenase (dihydrolipoamide) reversible (EC 2.3.1.12), no gene assigned.

Homogentisate Pathway
- O2 + L-Phenylalanine + Tetrahydrobiopterin → H2O + L-Tyrosine + 6,7-Dihydrobiopterin in the cytosol. L-Phenylalanine,tetrahydrobiopterin:oxygen oxidoreductase (4-hydroxylating) Phenylalanine, tyrosine and tryptophan biosynthesis EC:1.14.16.1, encoded by WP_044626654.1.

Respiration
- ATP + Diphosphate → ADP + Inorganic triphosphate in the cytosol. Polyphosphate kinase, encoded by WP_044625064.1 or WP_044626090.1.
- ATP + Phosphate → ADP + Diphosphate in the cytosol. Polyphosphate kinase, encoded by WP_044625064.1 or WP_044626090.1.

Vitamin B6 metabolism
- O2 + Pyridoxine → Hydrogen peroxide + Pyridoxal in the cytosol. Pyridoxine oxidase (EC 1.4.3.5), encoded by WP_044624839.1 or WP_044626117.1.

Pyridoxine Metabolism
- 2 Hydrogen peroxide + Pyridoxamine → 2 H2O + Ammonium + 0.5 O2 + Pyridoxal in the cytosol. Pyridoxal oxidase (EC 1.4.3.5), encoded by WP_044624839.1.

Fructose and mannose metabolism
- H+ [extracellular space] + L-Rhamnose [extracellular space] → H+ [cytosol] + L-Rhamnose [cytosol]. L-rhamnose transport via proton symport, encoded by WP_044624698.1.
- NAD+ + D-Sorbitol → D-Fructose + H+ + NADH in the cytosol. D sorbitol dehydrogenase  D fructose producing (EC 1.1.1.15), no gene assigned.

Secondary transporters
- H+ [extracellular space] + D-Sorbitol [extracellular space] → H+ [cytosol] + D-Sorbitol [cytosol]. D sorbitol transport in via proton symport, encoded by WP_044624768.1.

Glycogen and sucrose metabolism
- D-Fructose 6-phosphate + UDPglucose → H+ + Sucrose 6-phosphate + UDP in the cytosol. Sucrose phosphate synthase (EC 2.4.1.14), encoded by WP_044626691.1.

Alanine, aspartate and glutamate metabolism
- Pyruvate + L-Serine ⇌ L-Alanine + Hydroxypyruvate in the cytosol. Serine-pyruvate aminotransferase (EC 2.6.1.51), no gene assigned.

SUCC transport
- ATP [cytosol] + H2O [cytosol] + Succinate [extracellular space] → ADP [cytosol] + H+ [cytosol] + Phosphate [cytosol] + Succinate [cytosol]. Succinate transport via ABC system, encoded by WP_044627707.1.

Lipopolysaccharide biosynthesis
- DTDP-L-rhamnose + NADP+ ⇌ DTDP-4-dehydro-6-deoxy-L-mannose + H+ + NADPH in the cytosol. DTDP-4-dehydrorhamnose reductase (EC 1.1.1.133), encoded by WP_044625586.1.

Cofactor and Prosthetic Group Metabolism
- Hydrogen peroxide + Reduced thioredoxin → 2 H2O + Oxidized thioredoxin in the cytosol. Hydrogen peroxide reductase (thioredoxin) (EC 1.11.1.16), encoded by (WP_044625275.1 and WP_044626191.1) or (WP_044625911.1 and WP_044626191.1).

Thiamine metabolism
- H2O + Thiamin → 4-Amino-5-hydroxymethyl-2-methylpyrimidine + 4-Methyl-5-(2-hydroxyethyl)-thiazole + H+ in the cytosol. Thiaminase (EC 3.5.99.2), encoded by WP_044625768.1.